ViNE (diCenzo-GC/ViNE_Reconstruction): sucrose biosynthesis I
Organism: an organism or community that the file does not name
4 reactions and 10 genes.

1. sucrose-phosphate synthase (Leave_MNXR104503_C)
   Leave_UDP-GLUCOSE + Leave_FRUCTOSE-6P[C] -> Leave_PROTON[C] + Leave_UDP[C] + Leave_SUCROSE-6P[C]  (C)
   Genes: Leave_MtrunA17Chr3g0096241 or Leave_MtrunA17Chr4g0064501 or Leave_MtrunA17Chr5g0443091

2. sucrose-phosphate phosphatase (Leave_MNXR104499_C)
   Leave_WATER[C] + Leave_SUCROSE-6P[C] -> Leave_Pi[C] + Leave_SUCROSE[C]  (C)
   Genes: Leave_MtrunA17Chr1g0170411 or Leave_MtrunA17Chr1g0176471

3. sucrose-phosphate synthase (Root_MNXR104503_C)
   Root_UDP-GLUCOSE + Root_FRUCTOSE-6P[C] -> Root_PROTON[C] + Root_UDP[C] + Root_SUCROSE-6P[C]  (C)
   Genes: Root_MtrunA17Chr3g0096241 or Root_MtrunA17Chr4g0064501 or Root_MtrunA17Chr5g0443091

4. sucrose-phosphate phosphatase (Root_MNXR104499_C)
   Root_WATER[C] + Root_SUCROSE-6P[C] -> Root_Pi[C] + Root_SUCROSE[C]  (C)
   Genes: Root_MtrunA17Chr1g0170411 or Root_MtrunA17Chr1g0176471